# Microbial metabolism in diverse environments - Mycobacteroides stephanolepidis (part 1 of 2)
KEGG pathway mste01120
Organism: Mycobacteroides stephanolepidis (Prokaryotes > Bacteria > Actinomycetota > Mycobacteroides)
Derived from the reference map by orthology, which does not show that the pathway is active here.
Class: Pathway map

## Pentose phosphate pathway (Pentose phosphate cycle) (module M00004, complete in this genome)
1) beta-D-Glucose 6-phosphate <=> D-Glucono-1,5-lactone 6-phosphate. beta-D-Glucose 6-phosphate + NADP+ <=> D-Glucono-1,5-lactone 6-phosphate + NADPH + H+ (R02736, EC 1.1.1.363, 1.1.1.49). Catalysed by glucose-6-phosphate 1-dehydrogenase: zwf (MSTE_02717). Alternatively: beta-D-Glucose 6-phosphate + NAD+ <=> D-Glucono-1,5-lactone 6-phosphate + NADH + H+ (R10907, EC 1.1.1.363). Catalysed by glucose-6-phosphate 1-dehydrogenase: zwf.
2) D-Glucono-1,5-lactone 6-phosphate <=> 6-Phospho-D-gluconate. D-Glucono-1,5-lactone 6-phosphate + H2O <=> 6-Phospho-D-gluconate (R02035, EC 3.1.1.31). Catalysed by 6-phosphogluconolactonase: MSTE_02719.
3) 6-Phospho-D-gluconate <=> D-Ribulose 5-phosphate. 6-Phospho-D-gluconate + NADP+ <=> D-Ribulose 5-phosphate + CO2 + NADPH + H+ (R01528, EC 1.1.1.44). Catalysed by 6-phosphogluconate dehydrogenase: gnD (MSTE_00003), MSTE_02348. Alternatively: 6-Phospho-D-gluconate + NAD+ <=> D-Ribulose 5-phosphate + CO2 + NADH + H+ (R10221, EC 1.1.1.343). Catalysed by 6-phosphogluconate dehydrogenase: gnD, MSTE_02348.
4) D-Ribulose 5-phosphate <=> D-Xylulose 5-phosphate (R01529, EC 5.1.3.1). Catalysed by ribulose-phosphate 3-epimerase: MSTE_02757.
5) From the product of step 3: D-Ribulose 5-phosphate <=> D-Ribose 5-phosphate. D-Ribose 5-phosphate <=> D-Ribulose 5-phosphate (R01056, EC 5.3.1.6). Catalysed by ribose 5-phosphate isomerase B: MSTE_01574.
6) D-Ribose 5-phosphate + D-Xylulose 5-phosphate <=> Sedoheptulose 7-phosphate + D-Glyceraldehyde 3-phosphate. Sedoheptulose 7-phosphate + D-Glyceraldehyde 3-phosphate <=> D-Ribose 5-phosphate + D-Xylulose 5-phosphate (R01641, EC 2.2.1.1). Catalysed by transketolase: MSTE_02715.
7) Sedoheptulose 7-phosphate + D-Glyceraldehyde 3-phosphate <=> D-Erythrose 4-phosphate + D-Fructose 6-phosphate (R08575, EC 2.2.1.2). Catalysed by transaldolase: tal (MSTE_02716).
8) D-Erythrose 4-phosphate + D-Xylulose 5-phosphate <=> D-Fructose 6-phosphate + D-Glyceraldehyde 3-phosphate. D-Fructose 6-phosphate + D-Glyceraldehyde 3-phosphate <=> D-Erythrose 4-phosphate + D-Xylulose 5-phosphate (R01067, EC 2.2.1.1). Catalysed by transketolase: MSTE_02715.
9) D-Fructose 6-phosphate <=> alpha-D-Glucose 6-phosphate. alpha-D-Glucose 6-phosphate <=> D-Fructose 6-phosphate (R13199, EC 5.3.1.9). Catalysed by glucose-6-phosphate isomerase: pgi (MSTE_01024).
10) alpha-D-Glucose 6-phosphate <=> beta-D-Glucose 6-phosphate (R02739, EC 5.3.1.9). Catalysed by glucose-6-phosphate isomerase: pgi.

## Ectoine biosynthesis, aspartate => ectoine (module M00033, complete in this genome)
1) L-Aspartate <=> 4-Phospho-L-aspartate. ATP + L-Aspartate <=> ADP + 4-Phospho-L-aspartate (R00480, EC 2.7.2.4). Catalysed by aspartate kinase: MSTE_00302.
2) 4-Phospho-L-aspartate <=> L-Aspartate 4-semialdehyde. L-Aspartate 4-semialdehyde + Orthophosphate + NADP+ <=> 4-Phospho-L-aspartate + NADPH + H+ (R02291, EC 1.2.1.11). Catalysed by aspartate-semialdehyde dehydrogenase: asd (MSTE_00303).
3) L-Aspartate 4-semialdehyde <=> L-2,4-Diaminobutanoate. L-Glutamate + L-Aspartate 4-semialdehyde <=> 2-Oxoglutarate + L-2,4-Diaminobutanoate (R06977, EC 2.6.1.76). Catalysed by diaminobutyrate-2-oxoglutarate transaminase: MSTE_01684, MSTE_02195.
4) L-2,4-Diaminobutanoate <=> N(gamma)-Acetyldiaminobutyrate. L-2,4-Diaminobutanoate + Acetyl-CoA <=> N(gamma)-Acetyldiaminobutyrate + CoA (R06978, EC 2.3.1.178). Catalysed by L-2,4-diaminobutyric acid acetyltransferase: MSTE_02196.
5) N(gamma)-Acetyldiaminobutyrate <=> Ectoine. N(gamma)-Acetyldiaminobutyrate <=> H2O + Ectoine (R06979, EC 4.2.1.108). Catalysed by L-ectoine synthase: ectC (MSTE_02194).

## Assimilatory sulfate reduction, sulfate => H2S (module M00176, complete in this genome)
1) Sulfate <=> Adenylyl sulfate. ATP + Sulfate <=> Diphosphate + Adenylyl sulfate (R00529, EC 2.7.7.4). Catalysed by bifunctional enzyme CysN/CysC: MSTE_01536, MSTE_04359; sulfate adenylyltransferase subunit 1: MSTE_01659; sulfate adenylyltransferase subunit 2: MSTE_01537, MSTE_01660, MSTE_04358.
2) Adenylyl sulfate <=> 3'-Phosphoadenylyl sulfate. ATP + Adenylyl sulfate <=> ADP + 3'-Phosphoadenylyl sulfate (R00509, EC 2.7.1.25). Catalysed by bifunctional enzyme CysN/CysC: MSTE_01536, MSTE_04359.
3) 3'-Phosphoadenylyl sulfate <=> Sulfite. Thioredoxin + 3'-Phosphoadenylyl sulfate <=> Thioredoxin disulfide + Sulfite + Adenosine 3',5'-bisphosphate (R02021, EC 1.8.4.8). Catalysed by phosphoadenosine phosphosulfate reductase: cysH (MSTE_01661).
4) Sulfite <=> Hydrogen sulfide. Hydrogen sulfide + 3 NADP+ + 3 H2O <=> Sulfite + 3 NADPH + 3 H+ (R00858, EC 1.8.1.2). Catalysed by sulfite reductase (NADPH) flavoprotein alpha-component: MSTE_02373, MSTE_02428, MSTE_02434, MSTE_02463. Alternatively: Hydrogen sulfide + 6 Oxidized ferredoxin + 3 H2O <=> Sulfite + 6 Reduced ferredoxin + 6 H+ (R00859, EC 1.8.7.1). Catalysed by sulfite reductase (ferredoxin): MSTE_01662.

## Methylcitrate cycle (module M00982, complete in this genome)
1) Oxaloacetate + Propanoyl-CoA <=> 2-Methylcitrate. 2-Methylcitrate + CoA <=> Propanoyl-CoA + Oxaloacetate + H2O (R00931, EC 2.3.3.5). Catalysed by 2-methylcitrate synthase: MSTE_04790.
2) 2-Methylcitrate <=> 2-Methyl-trans-aconitate. Reaction R11263. No gene is listed for this step.
3) 2-Methyl-trans-aconitate <=> (Z)-But-2-ene-1,2,3-tricarboxylate. Reaction R11264. No gene is listed for this step.
* Alternative to steps 2-3: 2-Methylcitrate <=> (Z)-But-2-ene-1,2,3-tricarboxylate. 2-Methylcitrate <=> (Z)-But-2-ene-1,2,3-tricarboxylate + H2O (R04424, EC 4.2.1.79). Catalysed by 2-methylcitrate dehydratase: MSTE_04788.
4) (Z)-But-2-ene-1,2,3-tricarboxylate <=> (2S,3R)-3-Hydroxybutane-1,2,3-tricarboxylate. (2S,3R)-3-Hydroxybutane-1,2,3-tricarboxylate <=> (Z)-But-2-ene-1,2,3-tricarboxylate + H2O (R04425, EC 4.2.1.99). Catalysed by aconitate hydratase A / 2-methylisocitrate dehydratase: MSTE_02671.
5) (2S,3R)-3-Hydroxybutane-1,2,3-tricarboxylate <=> Succinate. (2S,3R)-3-Hydroxybutane-1,2,3-tricarboxylate <=> Pyruvate + Succinate (R00409, EC 4.1.3.30). Catalysed by isocitrate/methylisocitrate lyase: MSTE_04272; methylisocitrate lyase: prpB (MSTE_04789).
6) Succinate <=> Fumarate. Quinone + Succinate <=> Hydroquinone + Fumarate (R02164, EC 1.3.5.1). Catalysed by succinate dehydrogenase flavoprotein subunit: sdhA (MSTE_03825), MSTE_04591; succinate dehydrogenase iron-sulfur subunit: MSTE_03826, MSTE_04592; succinate dehydrogenase cytochrome b subunit: MSTE_03823; succinate dehydrogenase membrane anchor subunit: MSTE_03824.
7) Fumarate <=> (S)-Malate. (S)-Malate <=> Fumarate + H2O (R01082, EC 4.2.1.2). Catalysed by fumarate hydratase, class II: fumC (MSTE_01212).
8) (S)-Malate <=> Oxaloacetate. (S)-Malate + Quinone <=> Oxaloacetate + Hydroquinone (R00361, EC 1.1.5.4). Catalysed by malate dehydrogenase (quinone): mqo_2 (MSTE_03136).

## Phosphate acetyltransferase-acetate kinase pathway, acetyl-CoA => acetate (module M00579, complete in this genome)
1) Acetyl-CoA <=> Acetyl phosphate. Acetyl-CoA + Orthophosphate <=> CoA + Acetyl phosphate (R00230, EC 2.3.1.8). Catalysed by phosphate acetyltransferase: MSTE_04403.
2) Acetyl phosphate <=> Acetate. ATP + Acetate <=> ADP + Acetyl phosphate (R00315, EC 2.7.2.1). Catalysed by acetate kinase: ackA (MSTE_04402).

## Reductive pentose phosphate cycle (Calvin cycle) (module M00165, partly present)
1) CO2 + D-Ribulose 1,5-bisphosphate <=> 3-Phospho-D-glycerate. Reaction R00024. No gene is listed for this step.
2) 3-Phospho-D-glycerate <=> 3-Phospho-D-glyceroyl phosphate. ATP + 3-Phospho-D-glycerate <=> ADP + 3-Phospho-D-glyceroyl phosphate (R01512, EC 2.7.2.3). Catalysed by phosphoglycerate kinase: pgk (MSTE_02725).
3) 3-Phospho-D-glyceroyl phosphate <=> D-Glyceraldehyde 3-phosphate. D-Glyceraldehyde 3-phosphate + Orthophosphate + NAD+ <=> 3-Phospho-D-glyceroyl phosphate + NADH + H+ (R01061, EC 1.2.1.12). Catalysed by glyceraldehyde 3-phosphate dehydrogenase (phosphorylating): MSTE_02726.
4) D-Glyceraldehyde 3-phosphate <=> Glycerone phosphate (R01015, EC 5.3.1.1). Catalysed by triosephosphate isomerase (TIM): tpiA (MSTE_02724).
5) D-Glyceraldehyde 3-phosphate + Glycerone phosphate <=> D-Fructose 1,6-bisphosphate. D-Fructose 1,6-bisphosphate <=> Glycerone phosphate + D-Glyceraldehyde 3-phosphate (R01068, EC 4.1.2.13). Catalysed by fructose-bisphosphate aldolase, class II: MSTE_04437.
6) D-Fructose 1,6-bisphosphate <=> D-Fructose 6-phosphate. D-Fructose 1,6-bisphosphate + H2O <=> D-Fructose 6-phosphate + Orthophosphate (R00762, EC 3.1.3.11). Catalysed by fructose-1,6-bisphosphatase II: MSTE_01213; fructose-bisphosphatase: MSTE_03690.
7) D-Fructose 6-phosphate + D-Glyceraldehyde 3-phosphate <=> D-Erythrose 4-phosphate + D-Xylulose 5-phosphate. Reaction R01067 (MSTE_02715), as in step 8 of module M00004.
8) D-Erythrose 4-phosphate + Glycerone phosphate <=> Sedoheptulose 1,7-bisphosphate. Sedoheptulose 1,7-bisphosphate <=> Glycerone phosphate + D-Erythrose 4-phosphate (R01829, EC 4.1.2.13). Catalysed by fructose-bisphosphate aldolase, class II: MSTE_04437.
9) From the product of step 7: D-Erythrose 4-phosphate + D-Fructose 6-phosphate <=> Sedoheptulose 7-phosphate + D-Glyceraldehyde 3-phosphate. Reaction R08575 (tal), as in step 7 of module M00004.
10) From the product of step 8: Sedoheptulose 1,7-bisphosphate <=> Sedoheptulose 7-phosphate. Reaction R01845. No gene is listed for this step.
11) Sedoheptulose 7-phosphate + D-Glyceraldehyde 3-phosphate <=> D-Ribose 5-phosphate + D-Xylulose 5-phosphate. Reaction R01641 (MSTE_02715), as in step 6 of module M00004.
12) D-Ribose 5-phosphate <=> D-Ribulose 5-phosphate. Reaction R01056 (MSTE_01574), as in step 5 of module M00004.
13) From the product of step 11: D-Xylulose 5-phosphate <=> D-Ribulose 5-phosphate. Reaction R01529 (MSTE_02757), as in step 4 of module M00004.
14) D-Ribulose 5-phosphate <=> D-Ribulose 1,5-bisphosphate. Reaction R01523. No gene is listed for this step.

## Reductive citrate cycle (Arnon-Buchanan cycle) (module M00173, partly present)
1) Acetyl-CoA <=> Pyruvate. 2 Reduced ferredoxin + Acetyl-CoA + CO2 + 2 H+ <=> 2 Oxidized ferredoxin + Pyruvate + CoA (R01196, EC 1.2.7.11). Catalysed by 2-oxoglutarate/2-oxoacid ferredoxin oxidoreductase subunit alpha: MSTE_01593; 2-oxoglutarate/2-oxoacid ferredoxin oxidoreductase subunit beta: MSTE_01594.
2) Pyruvate <=> Phosphoenolpyruvate. Reaction R00199 or R00206. No gene is listed for this step.
3) Phosphoenolpyruvate <=> Oxaloacetate. Orthophosphate + Oxaloacetate <=> H2O + Phosphoenolpyruvate + CO2 (R00345, EC 4.1.1.31). Catalysed by phosphoenolpyruvate carboxylase: ppc (MSTE_04883).
* Alternative to steps 2-3: Pyruvate <=> Oxaloacetate. ATP + Pyruvate + HCO3- <=> ADP + Orthophosphate + Oxaloacetate (R00344, EC 6.4.1.1). Catalysed by pyruvate carboxylase: MSTE_03245.
4) Oxaloacetate <=> (S)-Malate. Reaction R00342. No gene is listed for this step.
5) (S)-Malate <=> Fumarate. Reaction R01082 (fumC), as in step 7 of module M00982.
6) Fumarate <=> Succinate. Reaction R02164 (sdhA, MSTE_04591, MSTE_03826, MSTE_04592, MSTE_03823, MSTE_03824), as in step 6 of module M00982.
7) Succinate <=> Succinyl-CoA. ATP + Succinate + CoA <=> ADP + Orthophosphate + Succinyl-CoA (R00405, EC 6.2.1.5). Catalysed by succinyl-CoA synthetase alpha subunit: MSTE_01030; succinyl-CoA synthetase beta subunit: sucC (MSTE_01029).
8) Succinyl-CoA <=> 2-Oxoglutarate. 2 Reduced ferredoxin + Succinyl-CoA + CO2 + 2 H+ <=> 2 Oxidized ferredoxin + 2-Oxoglutarate + CoA (R01197, EC 1.2.7.11, 1.2.7.3). Catalysed by 2-oxoglutarate/2-oxoacid ferredoxin oxidoreductase subunit alpha: MSTE_01593; 2-oxoglutarate/2-oxoacid ferredoxin oxidoreductase subunit beta: MSTE_01594.
9) 2-Oxoglutarate <=> Isocitrate. Isocitrate + NADP+ <=> 2-Oxoglutarate + CO2 + NADPH + H+ (R00267, EC 1.1.1.42). Catalysed by isocitrate dehydrogenase: MSTE_03835.
10) Isocitrate <=> cis-Aconitate. Isocitrate <=> cis-Aconitate + H2O (R01900, EC 4.2.1.3). Catalysed by aconitate hydratase A / 2-methylisocitrate dehydratase: MSTE_02671.
11) cis-Aconitate <=> Citrate. Citrate <=> cis-Aconitate + H2O (R01325, EC 4.2.1.3). Catalysed by aconitate hydratase A / 2-methylisocitrate dehydratase: MSTE_02671.
12) Citrate <=> (3S)-Citryl-CoA. Reaction R01322. No gene is listed for this step.
13) (3S)-Citryl-CoA <=> Oxaloacetate + Acetyl-CoA. Reaction R00354. No gene is listed for this step.

## F420 biosynthesis, archaea (module M00378, partly present)
1) 5-Amino-6-(1-D-ribitylamino)uracil <=> 5-Amino-5-(4-hydroxybenzyl)-6-(D-ribitylimino)-5,6-dihydrouracil. 5-Amino-6-(1-D-ribitylamino)uracil + L-Tyrosine + S-Adenosyl-L-methionine <=> 5-Amino-5-(4-hydroxybenzyl)-6-(D-ribitylimino)-5,6-dihydrouracil + Iminoglycine + L-Methionine + 5'-Deoxyadenosine (R12161, EC 2.5.1.147). Catalysed by FO synthase: MSTE_01287.
2) 5-Amino-5-(4-hydroxybenzyl)-6-(D-ribitylimino)-5,6-dihydrouracil <=> 7,8-Didemethyl-8-hydroxy-5-deazariboflavin. 5-Amino-5-(4-hydroxybenzyl)-6-(D-ribitylimino)-5,6-dihydrouracil + S-Adenosyl-L-methionine <=> 7,8-Didemethyl-8-hydroxy-5-deazariboflavin + Ammonia + L-Methionine + 5'-Deoxyadenosine (R12162, EC 4.3.1.32). Catalysed by FO synthase: MSTE_01287.
3) New starting compound: (2S)-2-Phospholactate <=> (2S)-Lactyl-2-diphospho-5'-guanosine. (2S)-2-Phospholactate + GTP <=> (2S)-Lactyl-2-diphospho-5'-guanosine + Diphosphate (R09397, EC 2.7.7.68). Catalysed by 2-phospho-L-lactate/phosphoenolpyruvate guanylyltransferase: cofC (MSTE_03266).
4) (2S)-Lactyl-2-diphospho-5'-guanosine + 7,8-Didemethyl-8-hydroxy-5-deazariboflavin <=> Coenzyme F420-0. 7,8-Didemethyl-8-hydroxy-5-deazariboflavin + (2S)-Lactyl-2-diphospho-5'-guanosine <=> Coenzyme F420-0 + GMP (R09398, EC 2.7.8.28). Catalysed by LPPG:FO 2-phospho-L-lactate transferase: cofD (MSTE_03739).
5) Coenzyme F420-0 <=> Coenzyme F420-1. Coenzyme F420-0 + GTP + L-Glutamate <=> Coenzyme F420-1 + GDP + Orthophosphate (R09399, EC 6.3.2.31). Catalysed by dehydro coenzyme F420 reductase / coenzyme F420-0:L-glutamate ligase / coenzyme F420-1:gamma-L-glutamate ligase: fbiB (MSTE_03740).
6) Coenzyme F420-1 <=> Coenzyme F420. Coenzyme F420-1 + GTP + L-Glutamate <=> Coenzyme F420 + GDP + Orthophosphate (R09400, EC 6.3.2.34). Catalysed by dehydro coenzyme F420 reductase / coenzyme F420-0:L-glutamate ligase / coenzyme F420-1:gamma-L-glutamate ligase: fbiB.

## Trans-cinnamate degradation, trans-cinnamate => acetyl-CoA (module M00545, partly present)
1) trans-Cinnamate <=> cis-3-(3-Carboxyethenyl)-3,5-cyclohexadiene-1,2-diol. trans-Cinnamate + Oxygen + NADH + H+ <=> cis-3-(3-Carboxyethenyl)-3,5-cyclohexadiene-1,2-diol + NAD+ (R06783, EC 1.14.12.19). Catalysed by 3-phenylpropionate/trans-cinnamate dioxygenase ferredoxin reductase component: MSTE_04055.
2) cis-3-(3-Carboxyethenyl)-3,5-cyclohexadiene-1,2-diol <=> trans-2,3-Dihydroxycinnamate. Reaction R06785. No gene is listed for this step.
3) From the substrate of step 1: trans-Cinnamate => trans-3-Hydroxycinnamate. Reaction R06781. No gene is listed for this step.
4) trans-3-Hydroxycinnamate <=> trans-2,3-Dihydroxycinnamate. trans-3-Hydroxycinnamate + Oxygen + NADH + H+ <=> trans-2,3-Dihydroxycinnamate + H2O + NAD+ (R06787, EC 1.14.13.127). Catalysed by 3-(3-hydroxy-phenyl)propionate hydroxylase: MSTE_03924.
5) trans-2,3-Dihydroxycinnamate <=> 2-Hydroxy-6-ketononatrienedioate. Reaction R06788. No gene is listed for this step.
6) 2-Hydroxy-6-ketononatrienedioate <=> 2-Hydroxy-2,4-pentadienoate. Reaction R06789. No gene is listed for this step.
7) 2-Hydroxy-2,4-pentadienoate <=> 4-Hydroxy-2-oxopentanoate. 2-Hydroxy-2,4-pentadienoate + H2O <=> 4-Hydroxy-2-oxopentanoate (R02601, EC 4.2.1.80). Catalysed by 2-keto-4-pentenoate hydratase: MSTE_00583.
8) 4-Hydroxy-2-oxopentanoate <=> Acetaldehyde. Acetaldehyde + Pyruvate <=> 4-Hydroxy-2-oxopentanoate (R00750, EC 4.1.3.39). Catalysed by 4-hydroxy 2-oxovalerate aldolase: MSTE_00585.
9) Acetaldehyde <=> Acetyl-CoA. Acetaldehyde + CoA + NAD+ <=> Acetyl-CoA + NADH + H+ (R00228, EC 1.2.1.10). Catalysed by acetaldehyde dehydrogenase: MSTE_00584.

## Further reactions
* Acetyl-CoA <=> Malonyl-CoA. ATP + Acetyl-CoA + HCO3- <=> ADP + Orthophosphate + Malonyl-CoA (R00742, EC 6.4.1.2). Catalysed by acetyl-CoA carboxylase biotin carboxyl carrier protein: MSTE_03698; acetyl-CoA/propionyl-CoA/long-chain acyl-CoA carboxylase, biotin carboxylase, biotin carboxyl carrier protein: MSTE_03786; acetyl-CoA/propionyl-CoA carboxylase carboxyl transferase subunit: MSTE_01794.
* 3-Hydroxypropionyl-CoA <=> Propenoyl-CoA. 3-Hydroxypropionyl-CoA <=> Propenoyl-CoA + H2O (R03045, EC 4.2.1.17). Catalysed by enoyl-CoA hydratase: MSTE_01153, MSTE_02678, MSTE_03362; 3-hydroxyacyl-CoA dehydrogenase / enoyl-CoA hydratase / 3-hydroxybutyryl-CoA epimerase: MSTE_00783.
* Propanoyl-CoA <=> (S)-Methylmalonyl-CoA. ATP + Propanoyl-CoA + HCO3- <=> ADP + Orthophosphate + (S)-Methylmalonyl-CoA (R01859, EC 6.4.1.3). Catalysed by acetyl-CoA/propionyl-CoA/long-chain acyl-CoA carboxylase, biotin carboxylase, biotin carboxyl carrier protein: MSTE_03786; acetyl-CoA/propionyl-CoA carboxylase carboxyl transferase subunit: MSTE_01794; propionyl-CoA/long-chain acyl-CoA carboxylase carboxyl transferase subunit: MSTE_03763; acyl-CoA carboxylase epsilon subunit: MSTE_03764.
* (S)-Methylmalonyl-CoA <=> (R)-Methylmalonyl-CoA. (R)-Methylmalonyl-CoA <=> (S)-Methylmalonyl-CoA (R02765, EC 5.1.99.1). Catalysed by methylmalonyl-CoA/ethylmalonyl-CoA epimerase: MSTE_01438.
* (R)-Methylmalonyl-CoA <=> Succinyl-CoA (R00833, EC 5.4.99.2). Catalysed by methylmalonyl-CoA mutase: MSTE_02651, MSTE_02652.
* Crotonoyl-CoA <=> (S)-3-Hydroxybutanoyl-CoA. (S)-3-Hydroxybutanoyl-CoA <=> Crotonoyl-CoA + H2O (R03026, EC 4.2.1.17). Catalysed by enoyl-CoA hydratase: MSTE_01153, MSTE_02678, MSTE_03362; 3-hydroxyacyl-CoA dehydrogenase / enoyl-CoA hydratase / 3-hydroxybutyryl-CoA epimerase: MSTE_00783.
* (S)-3-Hydroxybutanoyl-CoA <=> Acetoacetyl-CoA. (S)-3-Hydroxybutanoyl-CoA + NAD+ <=> Acetoacetyl-CoA + NADH + H+ (R01975, EC 1.1.1.35). Catalysed by 3-hydroxyacyl-CoA dehydrogenase / enoyl-CoA hydratase / 3-hydroxybutyryl-CoA epimerase: MSTE_00783.
* Acetoacetyl-CoA <=> Acetyl-CoA. 2 Acetyl-CoA <=> CoA + Acetoacetyl-CoA (R00238, EC 2.3.1.16, 2.3.1.9). Catalysed by acetyl-CoA C-acetyltransferase: MSTE_00558, MSTE_00571, MSTE_00768, MSTE_00782, MSTE_01160, MSTE_01439, MSTE_03168, MSTE_03976, MSTE_04344, MSTE_04618; acetyl-CoA acyltransferase: MSTE_00558, MSTE_00571, MSTE_00339, MSTE_00944, MSTE_01785, MSTE_03485, MSTE_03523.
* (2S)-Ethylmalonyl-CoA <=> (2R)-Ethylmalonyl-CoA (R09979, EC 5.1.99.1). Catalysed by methylmalonyl-CoA/ethylmalonyl-CoA epimerase: MSTE_01438.
* Oxaloacetate + Acetyl-CoA <=> Citrate. Citrate + CoA <=> Acetyl-CoA + H2O + Oxaloacetate (R00351, EC 2.3.3.1, 2.3.3.5). Catalysed by citrate synthase: MSTE_00838, MSTE_00882; 2-methylcitrate synthase: MSTE_04790.
* Isocitrate <=> Oxalosuccinate. Isocitrate + NADP+ <=> Oxalosuccinate + NADPH + H+ (R01899, EC 1.1.1.42). Catalysed by isocitrate dehydrogenase: MSTE_03835.
* Oxalosuccinate <=> 2-Oxoglutarate. Oxalosuccinate <=> 2-Oxoglutarate + CO2 (R00268, EC 1.1.1.42). Catalysed by isocitrate dehydrogenase: MSTE_03835.
* 2-Oxoglutarate <=> L-Glutamate. L-Glutamate + NADP+ + H2O <=> 2-Oxoglutarate + Ammonia + NADPH + H+ (R00248, EC 1.4.1.13, 1.4.1.4). Catalysed by glutamate dehydrogenase (NADP+): MSTE_03951; glutamate synthase (NADPH) large chain: MSTE_00086, MSTE_02429; glutamate synthase (NADPH) small chain: MSTE_00087.
* 5-Aminopentanoate <=> 5-Oxopentanoate. 5-Aminopentanoate + 2-Oxoglutarate <=> 5-Oxopentanoate + L-Glutamate (R02274, EC 2.6.1.48). Catalysed by 4-aminobutyrate aminotransferase / (S)-3-amino-2-methylpropionate transaminase / 5-aminovalerate transaminase: MSTE_04382.
* 5-Oxopentanoate <=> Glutarate. 5-Oxopentanoate + NAD+ + H2O <=> Glutarate + NADH + H+ (R02401, EC 1.2.1.20). Catalysed by succinate-semialdehyde dehydrogenase / glutarate-semialdehyde dehydrogenase: gabD2 (MSTE_00859), MSTE_04383, MSTE_04587.
* Glutaryl-CoA <=> Crotonoyl-CoA. Glutaryl-CoA + Electron-transferring flavoprotein <=> Crotonoyl-CoA + Reduced electron-transferring flavoprotein + CO2 (R02488, EC 1.3.8.6). Catalysed by glutaryl-CoA dehydrogenase: MSTE_04782.
* L-2-Aminoadipate 6-semialdehyde <=> L-2-Aminoadipate (R13037). Catalysed by L-aminoadipate-semialdehyde dehydrogenase: MSTE_03796.
* Glycine <=> L-Serine. 5,10-Methylenetetrahydrofolate + Glycine + H2O <=> Tetrahydrofolate + L-Serine (R00945, EC 2.1.2.1). Catalysed by glycine hydroxymethyltransferase: glyA (MSTE_01204).
* D-Glycerate <=> 2-Phospho-D-glycerate. D-Glycerate + ATP <=> 2-Phospho-D-glycerate + ADP (R08572, EC 2.7.1.165). Catalysed by glycerate 2-kinase: MSTE_01892.
* 2-Phospho-D-glycerate <=> Phosphoenolpyruvate. 2-Phospho-D-glycerate <=> Phosphoenolpyruvate + H2O (R00658, EC 4.2.1.11). Catalysed by enolase 1/2/3: eno_1 (MSTE_00270), eno_2 (MSTE_01119).
* 4-Methylbenzyl alcohol <=> p-Tolualdehyde. 4-Methylbenzyl alcohol + NAD+ <=> p-Tolualdehyde + NADH + H+ (R05282, EC 1.1.1.90). Catalysed by aryl-alcohol dehydrogenase: MSTE_04556.
* 2-Methylbenzyl alcohol <=> 2-Methylbenzaldehyde. 2-Methylbenzyl alcohol + NAD+ <=> 2-Methylbenzaldehyde + NADH + H+ (R05348, EC 1.1.1.90). Catalysed by aryl-alcohol dehydrogenase: MSTE_04556.
* 3-Methylbenzyl alcohol <=> 3-Methylbenzaldehyde. 3-Methylbenzyl alcohol + NAD+ <=> 3-Methylbenzaldehyde + NADH + H+ (R05347, EC 1.1.1.90). Catalysed by aryl-alcohol dehydrogenase: MSTE_04556.
* 2-(1,2-Epoxy-1,2-dihydrophenyl)acetyl-CoA <=> 2-Oxepin-2(3H)-ylideneacetyl-CoA (R09837, EC 5.3.3.18). Catalysed by 2-(1,2-epoxy-1,2-dihydrophenyl)acetyl-CoA isomerase: MSTE_03258.
* 3-Oxo-5,6-dehydrosuberyl-CoA <=> 5-Carboxy-2-pentenoyl-CoA. 3-Oxo-5,6-dehydrosuberyl-CoA + CoA <=> 5-Carboxy-2-pentenoyl-CoA + Acetyl-CoA (R09839, EC 2.3.1.223). Catalysed by 2-(1,2-epoxy-1,2-dihydrophenyl)acetyl-CoA isomerase: MSTE_03258.
* 5-Carboxy-2-pentenoyl-CoA <=> (3S)-3-Hydroxyadipyl-CoA. 5-Carboxy-2-pentenoyl-CoA + H2O <=> (3S)-3-Hydroxyadipyl-CoA (R06942, EC 4.2.1.17). Catalysed by enoyl-CoA hydratase: MSTE_01153, MSTE_02678, MSTE_03362; 3-hydroxyacyl-CoA dehydrogenase / enoyl-CoA hydratase / 3-hydroxybutyryl-CoA epimerase: MSTE_00783.
* (3S)-3-Hydroxyadipyl-CoA <=> 3-Oxoadipyl-CoA. (3S)-3-Hydroxyadipyl-CoA + NAD+ <=> 3-Oxoadipyl-CoA + NADH + H+ (R06941, EC 1.1.1.157, 1.1.1.35). Catalysed by 3-hydroxybutyryl-CoA dehydrogenase: MSTE_00720, MSTE_04271; 3-hydroxyacyl-CoA dehydrogenase / enoyl-CoA hydratase / 3-hydroxybutyryl-CoA epimerase: MSTE_00783.
* 3-Oxoadipyl-CoA <=> Succinyl-CoA. Succinyl-CoA + Acetyl-CoA <=> CoA + 3-Oxoadipyl-CoA (R00829, EC 2.3.1.16). Catalysed by acetyl-CoA acyltransferase: MSTE_00558, MSTE_00571, MSTE_00339, MSTE_00944, MSTE_01785, MSTE_03485, MSTE_03523.
* Acetate <=> Acetyl-CoA. ATP + Acetate + CoA <=> AMP + Diphosphate + Acetyl-CoA (R00235, EC 6.2.1.1). Catalysed by acetyl-CoA synthetase: acsA (MSTE_00384).
* 10-Formyltetrahydrofolate <=> 5,10-Methenyltetrahydrofolate. 5,10-Methenyltetrahydrofolate + H2O <=> 10-Formyltetrahydrofolate + H+ (R01655, EC 3.5.4.9). Catalysed by methylenetetrahydrofolate dehydrogenase (NADP+) / methenyltetrahydrofolate cyclohydrolase: folD (MSTE_03841).
* 5,10-Methenyltetrahydrofolate <=> 5,10-Methylenetetrahydrofolate. 5,10-Methylenetetrahydrofolate + NADP+ <=> 5,10-Methenyltetrahydrofolate + NADPH (R01220, EC 1.5.1.5). Catalysed by methylenetetrahydrofolate dehydrogenase (NADP+) / methenyltetrahydrofolate cyclohydrolase: folD.
* 5,10-Methylenetetrahydrofolate <=> 5-Methyltetrahydrofolate. 5-Methyltetrahydrofolate + NAD+ <=> 5,10-Methylenetetrahydrofolate + NADH + H+ (R07168, EC 1.5.1.54). Catalysed by methylenetetrahydrofolate reductase (NADH): MSTE_01930.
* Cadaverine <=> 5-Aminopentanal. Cadaverine + 2-Oxoglutarate <=> 5-Aminopentanal + L-Glutamate (R12214, EC 2.6.1.82). Catalysed by putrescine aminotransferase: MSTE_02492.
* Maleic acid <=> Fumarate (R01087, EC 5.2.1.1). Catalysed by maleate isomerase: MSTE_04581.
* 3-Oxopropanoate <=> Acetyl-CoA. 3-Oxopropanoate + CoA + NAD+ <=> Acetyl-CoA + CO2 + NADH + H+ (R00705, EC 1.2.1.18, 1.2.1.27). Catalysed by malonate-semialdehyde dehydrogenase (acetylating) / methylmalonate-semialdehyde dehydrogenase: MSTE_01157.
* 3-Oxopropanoate <=> Acetyl-CoA. 3-Oxopropanoate + CoA + NADP+ <=> Acetyl-CoA + CO2 + NADPH + H+ (R00706, EC 1.2.1.18). Catalysed by malonate-semialdehyde dehydrogenase (acetylating) / methylmalonate-semialdehyde dehydrogenase: MSTE_01157.
* D-Fructose 6-phosphate <=> D-Fructose 1,6-bisphosphate. ATP + D-Fructose 6-phosphate <=> ADP + D-Fructose 1,6-bisphosphate (R00756, EC 2.7.1.11). Catalysed by ATP-dependent phosphofructokinase / diphosphate-dependent phosphofructokinase: pfkA (MSTE_03303).
* 2-Oxo-2,3-dihydrofuran-5-acetate <=> 3-Oxoadipate. 2-Oxo-2,3-dihydrofuran-5-acetate + H2O <=> 3-Oxoadipate (R02991, EC 3.1.1.24). Catalysed by 3-oxoadipate enol-lactonase: MSTE_00307.
* Benzyl alcohol <=> Benzaldehyde. Benzyl alcohol + NAD+ <=> Benzaldehyde + NADH + H+ (R01763, EC 1.1.1.90). Catalysed by aryl-alcohol dehydrogenase: MSTE_04556.
* Nitrite <=> Ammonia. Ammonia + 3 NAD+ + 2 H2O <=> Nitrite + 3 NADH + 3 H+ (R00787, EC 1.7.1.15). Catalysed by nitrite reductase (NADH) large subunit: MSTE_03678; nitrite reductase (NADH) small subunit: MSTE_03677.
* Acetaldehyde <=> Acetate. Acetaldehyde + NAD+ + H2O <=> Acetate + NADH + H+ (R00710, EC 1.2.1.3). Catalysed by aldehyde dehydrogenase (NAD+): MSTE_01184, MSTE_04657, MSTE_04777.
* Acetaldehyde <=> Acetate. Acetaldehyde + NADP+ + H2O <=> Acetate + NADPH + H+ (R00711, EC 1.2.1.-). Catalysed by aldehyde dehydrogenase: MSTE_00906, MSTE_02740.
* Glycolate <=> Glyoxylate. Glycolate + Oxygen <=> Glyoxylate + Hydrogen peroxide (R00475, EC 1.1.3.15). Catalysed by glycolate dehydrogenase FAD-linked subunit: MSTE_01365.
* Glycolate <=> Glyoxylate. Glycolate + Acceptor <=> Glyoxylate + Reduced acceptor (R00476, EC 1.1.99.14). Catalysed by glycolate dehydrogenase FAD-linked subunit: MSTE_01365.
* (S)-Malate <=> Glyoxylate. (S)-Malate + CoA <=> Acetyl-CoA + H2O + Glyoxylate (R00472, EC 2.3.3.9). Catalysed by malate synthase: glcB (MSTE_02344).
* Pyruvate <=> Phosphoenolpyruvate. ATP + Pyruvate <=> ADP + Phosphoenolpyruvate (R00200, EC 2.7.1.40). Catalysed by pyruvate kinase: MSTE_02571.
* Phosphoenolpyruvate <=> Enolpyruvoyl-2-diphospho-5'-guanosine. Phosphoenolpyruvate + GTP <=> Enolpyruvoyl-2-diphospho-5'-guanosine + Diphosphate (R12646, EC 2.7.7.105). Catalysed by 2-phospho-L-lactate/phosphoenolpyruvate guanylyltransferase: cofC.
* Enolpyruvoyl-2-diphospho-5'-guanosine + 7,8-Didemethyl-8-hydroxy-5-deazariboflavin <=> Dehydro coenzyme F420-0. Enolpyruvoyl-2-diphospho-5'-guanosine + 7,8-Didemethyl-8-hydroxy-5-deazariboflavin <=> GMP + Dehydro coenzyme F420-0 (R12648, EC 2.7.8.28). Catalysed by LPPG:FO 2-phospho-L-lactate transferase: cofD.
* Dehydro coenzyme F420-0 <=> Coenzyme F420-0. Coenzyme F420-0 + FMN <=> Dehydro coenzyme F420-0 + Reduced FMN (R12720, EC 1.3.8.17). Catalysed by dehydro coenzyme F420 reductase / coenzyme F420-0:L-glutamate ligase / coenzyme F420-1:gamma-L-glutamate ligase: fbiB.
* Pyruvate <=> Acetyl-CoA. Pyruvate + CoA + NAD+ <=> Acetyl-CoA + CO2 + NADH + H+ (R00209, EC 1.2.1.104). Catalysed by pyruvate dehydrogenase E1 component: MSTE_01799; dihydrolipoyl dehydrogenase: MSTE_04304; pyruvate dehydrogenase E2 component (dihydrolipoyllysine-residue acetyltransferase): MSTE_01881.
* Succinate semialdehyde <=> Succinate. Succinate semialdehyde + NAD+ + H2O <=> Succinate + NADH + H+ (R00713, EC 1.2.1.16). Catalysed by succinate-semialdehyde dehydrogenase / glutarate-semialdehyde dehydrogenase: gabD2, MSTE_04383, MSTE_04587.
* Succinate semialdehyde <=> Succinate. Succinate semialdehyde + NADP+ + H2O <=> Succinate + NADPH + H+ (R00714, EC 1.2.1.16, 1.2.1.79). Catalysed by succinate-semialdehyde dehydrogenase / glutarate-semialdehyde dehydrogenase: gabD2, MSTE_04383, MSTE_04587.
* (S)-3-Hydroxybutanoyl-CoA <=> Acetoacetyl-CoA. (S)-3-Hydroxybutanoyl-CoA + NADP+ <=> Acetoacetyl-CoA + NADPH + H+ (R01976, EC 1.1.1.157). Catalysed by 3-hydroxybutyryl-CoA dehydrogenase: MSTE_00720, MSTE_04271.
* Oxaloacetate <=> Phosphoenolpyruvate. GTP + Oxaloacetate <=> GDP + Phosphoenolpyruvate + CO2 (R00431, EC 4.1.1.32). Catalysed by phosphoenolpyruvate carboxykinase (GTP): pckG (MSTE_04663).
* Oxaloacetate <=> Phosphoenolpyruvate. ITP + Oxaloacetate <=> IDP + Phosphoenolpyruvate + CO2 (R00726, EC 4.1.1.32). Catalysed by phosphoenolpyruvate carboxykinase (GTP): pckG.
* L-Glutamate <=> L-Glutamine. 2 L-Glutamate + NADP+ <=> L-Glutamine + 2-Oxoglutarate + NADPH + H+ (R00114, EC 1.4.1.13). Catalysed by glutamate synthase (NADPH) large chain: MSTE_00086, MSTE_02429; glutamate synthase (NADPH) small chain: MSTE_00087.
* L-Glutamate <=> 2-Oxoglutarate. L-Glutamate + NAD+ + H2O <=> 2-Oxoglutarate + Ammonia + NADH + H+ (R00243, EC 1.4.1.2). Catalysed by glutamate dehydrogenase: MSTE_01562.
* 2-Oxoglutarate <=> Succinyl-CoA. 2-Oxoglutarate + CoA + NAD+ <=> Succinyl-CoA + CO2 + NADH + H+ (R08549, EC 1.2.1.105). Catalysed by dihydrolipoyl dehydrogenase: MSTE_04304; multifunctional 2-oxoglutarate metabolism enzyme: MSTE_01353.
* L-Glutamate <=> 4-Aminobutanoate. L-Glutamate <=> 4-Aminobutanoate + CO2 (R00261, EC 4.1.1.15). Catalysed by glutamate decarboxylase: MSTE_03886.
* 4-Aminobutanoate <=> Succinate semialdehyde. 4-Aminobutanoate + 2-Oxoglutarate <=> Succinate semialdehyde + L-Glutamate (R01648, EC 2.6.1.19). Catalysed by 4-aminobutyrate aminotransferase: MSTE_04586; 4-aminobutyrate aminotransferase / (S)-3-amino-2-methylpropionate transaminase / 5-aminovalerate transaminase: MSTE_04382.
* L-Glutamate <=> L-Glutamyl-tRNA(Glu). tRNA(Glu) + L-Glutamate + ATP <=> L-Glutamyl-tRNA(Glu) + Diphosphate + AMP (R05578, EC 6.1.1.17). Catalysed by glutamyl-tRNA synthetase: MSTE_00252, gltX (MSTE_03277).
* L-Glutamyl-tRNA(Glu) <=> (S)-4-Amino-5-oxopentanoate. L-Glutamyl-tRNA(Glu) + NADPH + H+ <=> (S)-4-Amino-5-oxopentanoate + tRNA(Glu) + NADP+ (R04109, EC 1.2.1.70). Catalysed by glutamyl-tRNA reductase: hemA (MSTE_04157).
* (S)-4-Amino-5-oxopentanoate <=> 5-Aminolevulinate. 5-Aminolevulinate <=> (S)-4-Amino-5-oxopentanoate (R02272, EC 5.4.3.8). Catalysed by glutamate-1-semialdehyde 2,1-aminomutase: MSTE_02561, hemL (MSTE_04143).
* 5-Aminolevulinate <=> Porphobilinogen. 2 5-Aminolevulinate <=> Porphobilinogen + 2 H2O (R00036, EC 4.2.1.24). Catalysed by porphobilinogen synthase: MSTE_04154.
* Porphobilinogen <=> Hydroxymethylbilane. 4 Porphobilinogen + H2O <=> Hydroxymethylbilane + 4 Ammonia (R00084, EC 2.5.1.61). Catalysed by hydroxymethylbilane synthase: hemC (MSTE_04156).
* Hydroxymethylbilane <=> Uroporphyrinogen III. Hydroxymethylbilane <=> Uroporphyrinogen III + H2O (R03165, EC 4.2.1.75). Catalysed by uroporphyrinogen-III synthase: MSTE_03676; uroporphyrinogen III methyltransferase / synthase: MSTE_04155.
* Uroporphyrinogen III <=> Precorrin 2. 2 S-Adenosyl-L-methionine + Uroporphyrinogen III <=> 2 S-Adenosyl-L-homocysteine + Precorrin 2 (R03194, EC 2.1.1.107). Catalysed by uroporphyrin-III C-methyltransferase / precorrin-2 dehydrogenase / sirohydrochlorin ferrochelatase: MSTE_03118; uroporphyrinogen III methyltransferase / synthase: MSTE_04155.
* Precorrin 2 <=> Sirohydrochlorin. Precorrin 2 + NAD+ <=> Sirohydrochlorin + NADH + H+ (R03947, EC 1.3.1.76). Catalysed by uroporphyrin-III C-methyltransferase / precorrin-2 dehydrogenase / sirohydrochlorin ferrochelatase: MSTE_03118.
* Isocitrate <=> Glyoxylate. Isocitrate <=> Succinate + Glyoxylate (R00479, EC 4.1.3.1). Catalysed by isocitrate/methylisocitrate lyase: MSTE_04272.
* 3-Phospho-D-glycerate <=> 3-Phosphonooxypyruvate. 3-Phospho-D-glycerate + NAD+ <=> 3-Phosphonooxypyruvate + NADH + H+ (R01513, EC 1.1.1.95). Catalysed by D-3-phosphoglycerate dehydrogenase / 2-oxoglutarate reductase: MSTE_03283.
* D-Fructose 6-phosphate <=> D-Fructose 1,6-bisphosphate. Diphosphate + D-Fructose 6-phosphate <=> Orthophosphate + D-Fructose 1,6-bisphosphate (R00764, EC 2.7.1.90). Catalysed by ATP-dependent phosphofructokinase / diphosphate-dependent phosphofructokinase: pfkA.
* D-Ribose 5-phosphate <=> 5-Phospho-alpha-D-ribose 1-diphosphate. ATP + D-Ribose 5-phosphate <=> AMP + 5-Phospho-alpha-D-ribose 1-diphosphate (R01049, EC 2.7.6.1). Catalysed by ribose-phosphate pyrophosphokinase: prs (MSTE_01102).
* Hydrogen sulfide + O-Acetyl-L-serine <=> Acetate + L-Cysteine. O-Acetyl-L-serine + Hydrogen sulfide <=> L-Cysteine + Acetate (R00897, EC 2.5.1.47). Catalysed by cysteine synthase: MSTE_00365.
* L-Serine <=> 5,10-Methylenetetrahydromethanopterin. L-Serine + 5,6,7,8-Tetrahydromethanopterin <=> 5,10-Methylenetetrahydromethanopterin + Glycine + H2O (R09099, EC 2.1.2.1). Catalysed by glycine hydroxymethyltransferase: glyA.
* 2-Phospho-D-glycerate <=> 3-Phospho-D-glycerate (R01518, EC 5.4.2.11). Catalysed by 2,3-bisphosphoglycerate-dependent phosphoglycerate mutase: gpmA (MSTE_04217).
* alpha-D-Glucose 6-phosphate <=> beta-D-Fructose 6-phosphate (R02740, EC 5.3.1.9). Catalysed by glucose-6-phosphate isomerase: pgi.
* 4-Hydroxybenzoate <=> Phenol. 4-Hydroxybenzoate <=> Phenol + CO2 (R01238, EC 4.1.1.61). Catalysed by vanillate/4-hydroxybenzoate decarboxylase subunit C: MSTE_03756; flavin prenyltransferase: MSTE_03757.
* Formate <=> CO2. Formate + NAD+ <=> H+ + CO2 + NADH (R00519, EC 1.17.1.9). Catalysed by formate dehydrogenase: MSTE_00942.
